Membrane Lipid Metabolism in an organism or community that the file does not name
Subsystem of SRR9220419.asm1 (Gibbons-Lab/2021_microbiome_course_data), a genome-scale metabolic model of an organism or community that the file does not name. It holds 7 reactions and 7 genes.
The model file names no subsystems; reactions are grouped by the subsystem or pathway that their identifiers have in BiGG, VMH, KEGG or MetaCyc, so a group may be only a fragment of its pathway.

reaction | equation | compartment | EC | gene rule | PMID
ACACT3r: Acetyl-CoA C-acyltransferase (hexanoyl-CoA) (r) | Acetyl-CoA + Hexanoyl-CoA (n-C6:0CoA) ⇌ 3-Oxooctanoyl-CoA + CoA | cytosol | 2.3.1.9 | - | -
ACCOAC: Acetyl-CoA carboxylase | Acetyl-CoA + ATP + Bicarbonate → ADP + H+ + Malonyl CoA + Phosphate | cytosol | 6.4.1.2 | k141_19_34 or k141_19_36 or (k141_19_34 and k141_19_36) or (k141_19_33 and k141_19_34 and k141_19_36) | -
MCOATA: Malonyl-CoA-ACP transacylase | Acyl carrier protein + Malonyl CoA ⇌ CoA + Malonyl-[acyl-carrier protein] | cytosol | 2.3.1.-, 2.3.1.0, 2.3.1.39, 2.3.1.85, 2.3.1.86 | k141_19_39 or k141_38_109 or (k141_19_39 and k141_38_109) | -
ACOAD4f: Acyl-CoA dehydrogenase (decanoyl-CoA) | Decanoyl-CoA (n-C10:0CoA) + FAD ⇌ Trans-Dec-2-enoyl-CoA + FADH2 | cytosol | 1.3.99.3 | - | -
CTECOAI6: 3-cis-2-trans-enoyl-CoA isomerase | Tetradecenoyl-CoA (n-C14:1CoA) ⇌ Trans-Tetradec-2-enoyl-CoA | cytosol | 5.3.3.8 | - | -
ACOAD1f: Acyl-CoA dehydrogenase (butanoyl-CoA) | Butanoyl-CoA + FAD → Crotonoyl-CoA + FADH2 | cytosol | 1.3.3.6, 1.3.8.1, 1.3.8.7, 1.3.99.-, 1.3.99.3 | - | -
ACOAD1fr: Acyl-CoA dehydrogenase (butanoyl-CoA) | Crotonoyl-CoA + FADH2 → Butanoyl-CoA + FAD | cytosol | - | k141_45_28 or k141_45_29 | -